AGORA2 Salmonella enterica subsp enterica serovar Paratyphi C strain: Nucleotide sugar metabolism
Organism: Salmonella enterica subsp enterica serovar Paratyphi C strain
6 reactions and 11 genes.

1. GTP:alpha-D-glucose-1-phosphate guanylyltransferase
   D-Glucose 1-phosphate + GTP + H+ → GDP-glucose + Diphosphate  (cytosol)
   Genes: WP_000011576.1 or SPC_RS04895

2. CDP-3,6-dideoxy-D-glucose 2-epimerase
   CDP-3,6-dideoxy-D-glucose ⇌ CDP-3,6-dideoxy-D-mannose  (cytosol)
   Genes: WP_000866676.1 or SPC_RS20070

3. ADP:glucose-1-phosphate adenylyltransferase
   ADP + D-Glucose 1-phosphate + H+ ⇌ ADP alpha-D-glucoside(2-) + phosphate  (cytosol)
   Genes: WP_001092261.1

4. Glucose-1-Phosphate Thymidylyltransferase, EC 2.7.7.24
   dTTP + D-Glucose 1-phosphate + H+ → dTDP-glucose(2-) + Diphosphate  (cytosol)
   Genes: WP_000676077.1 or SPC_RS20085

5. DTDPglucose 4, 6-Dehydratase, EC 4.2.1.46
   dTDP-glucose(2-) → dTDP-4-dehydro-6-deoxy-alpha-D-glucose(2-) + H2O  (cytosol)
   Genes: WP_000822155.1 or SPC_RS20080

6. ATP:D-ribose-5-phosphate 1-phosphotransferase
   ATP + alpha-D-Ribose 5-phosphate ⇌ ADP + H+ + D-Ribose 1,5-bisphosphate  (cytosol)
   Genes: SPC_RS09870 or WP_000068101.1

Genes: WP_000011576.1, SPC_RS04895, WP_000866676.1, SPC_RS20070, WP_001092261.1, WP_000676077.1, SPC_RS20085, SPC_RS09870, WP_000068101.1, WP_000822155.1, SPC_RS20080